A KEGG organism pathway
Organism: Mycobacterium tuberculosis BT2 (Prokaryotes > Bacteria > Actinomycetota > Mycobacterium)
Genes are placed on KEGG's reference pathway by orthology. The organism may not use every step.

Reaction sequence 1 (genes listed for only part of it):
(1) Pyruvate => (R)-2-Methylmalate. Reaction R07399. No gene is listed for this step.
(2) (R)-2-Methylmalate <=> 2-Methylmaleate. (R)-2-Methylmalate <=> 2-Methylmaleate + H2O (R03896, EC 4.2.1.35). Catalysed by 3-isopropylmalate/(R)-2-methylmalate dehydratase large subunit: leuC (HKBT2_3143); 3-isopropylmalate/(R)-2-methylmalate dehydratase small subunit: leuD (HKBT2_3142).
(3) 2-Methylmaleate <=> D-erythro-3-Methylmalate. 2-Methylmaleate + H2O <=> D-erythro-3-Methylmalate (R03898, EC 4.2.1.35). Catalysed by 3-isopropylmalate/(R)-2-methylmalate dehydratase large subunit: leuC; 3-isopropylmalate/(R)-2-methylmalate dehydratase small subunit: leuD.
(4) D-erythro-3-Methylmalate <=> 2-Oxobutanoate. 2-Oxobutanoate + CO2 + NADH + H+ <=> D-erythro-3-Methylmalate + NAD+ (R00994, EC 1.1.1.85). Catalysed by 3-isopropylmalate dehydrogenase: leuB (HKBT2_3150).

Further reactions:
Pyruvate => (S)-2-Acetolactate. (S)-2-Acetolactate + CO2 <=> 2 Pyruvate (R00226, EC 2.2.1.6). Catalysed by acetolactate synthase I/II/III large subunit: ilvX (HKBT2_3719), ilvB2 (HKBT2_3681), ilvB1 (HKBT2_3160); acetolactate synthase I/III small subunit: ilvN (HKBT2_3159).
Itaconate <=> Itaconyl-CoA. ATP + Itaconate + CoA <=> ADP + Orthophosphate + Itaconyl-CoA (R02404, EC 6.2.1.5). Catalysed by succinyl-CoA synthetase alpha subunit: sucD (HKBT2_1003); succinyl-CoA synthetase beta subunit: sucC (HKBT2_1002).

This pathway is C5-Branched dibasic acid metabolism - Mycobacterium tuberculosis BT2.
KEGG pathway mtuu00660
Class: Metabolism > Carbohydrate metabolism
